Path2Models BMID000000140300: Pantothenate and CoA biosynthesis
Organism: Streptococcus pneumoniae (strain 670-6B)
15 reactions and 23 genes.
The model assigns no subsystems; reactions are grouped by the KEGG pathway of their KEGG reaction, so a group may be only a fragment of its pathway. Arrows are two-way because the pipeline did not curate directions.

1. pyruvate:pyruvate acetaldehydetransferase (decarboxylating), EC 2.2.1.6, 4.1.3.18
   H(+) + 2 pyruvate ⇌ CO(2) + 2-acetyllactate  (intracellular)
   Genes: SP670_0519 or SP670_0520 or MetaCyc_GHX7_519_MONOMER or MetaCyc_GHX7_520_MONOMER
   KEGG R00006, R00226

2. 2,3-Dihydroxy-3-methylbutanoate:NADP+ oxidoreductase (isomerizing), EC 1.1.1.86
   H(+) + 2-acetyllactate + NADPH ⇌ NADP(+) + 2,3-dihydroxy-3-methylbutanoate  (intracellular)
   Genes: SP670_0521 or MetaCyc_GHX7_521_MONOMER
   KEGG R03051, R04439

3. 2,3-Dihydroxy-3-methylbutanoate hydro-lyase, EC 4.2.1.9
   2,3-dihydroxy-3-methylbutanoate ⇌ H2O + 3-methyl-2-oxobutanoate  (intracellular)
   Genes: SP670_2270 or MetaCyc_GHX7_2313_MONOMER
   KEGG R01209, R04441

4. L-Valine:2-oxoglutarate aminotransferase, EC 2.6.1.42, 2.6.1.6
   3-methyl-2-oxobutanoate + L-glutamate ⇌ L-valine zwitterion + 2-oxoglutarate  (intracellular)
   Genes: SP670_1469 or SP670_2072 or MetaCyc_GHX7_1464_MONOMER
   KEGG R01214

5. N-[(R)-4'-Phosphopantothenoyl]-L-cysteine carboxy-lyase, EC 4.1.1.36
   H(+) + N-[(R)-4-phosphonatopantothenoyl]-L-cysteinate ⇌ CO(2) + D-pantetheine 4'-phosphate  (intracellular)
   Genes: SP670_1048 or MetaCyc_GHX7_1044_MONOMER
   KEGG R03269

6. ATP:pantothenate 4'-phosphotransferase, EC 2.7.1.33, 2.7.1.34
   H(+) + D-pantetheine 4'-phosphate + ADP ⇌ pantetheine + ATP  (intracellular)
   Genes: SP670_1487
   KEGG R02971

7. ATP:pantetheine-4'-phosphate adenylyltransferase, EC 2.7.7.3
   H(+) + ATP + D-pantetheine 4'-phosphate ⇌ diphosphate(3-) + 3'-dephospho-CoA(2-)  (intracellular)
   Genes: SP670_2047 or MetaCyc_GHX7_2063_MONOMER
   KEGG R03035

8. ATP:dephospho-CoA 3'-phosphotransferase, EC 2.7.1.24
   H(+) + CoA + ADP ⇌ ATP + 3'-dephospho-CoA(2-)  (intracellular)
   Genes: SP670_1348 or MetaCyc_GHX7_1344_MONOMER
   KEGG R00130

9. Dephospho-CoA nucleotidohydrolase, EC 3.6.1.9
   H2O + 3'-dephospho-CoA(2-) ⇌ 2 H(+) + AMP + D-pantetheine 4'-phosphate  (intracellular)
   Genes: SP670_2047
   KEGG R03036

10. [Acyl-carrier-protein] 4'-pantetheine-phosphohydrolase, EC 3.1.4.14
   H2O + holo-[acyl-carrier protein] ⇌ apo-[acyl-carrier protein] + D-pantetheine 4'-phosphate  (intracellular)
   KEGG R01623

11. CoA:apo-[acyl-carrier-protein] pantetheinephosphotransferase, EC 2.7.8.-, 2.7.8.7
   CoA + apo-[acyl-carrier protein] ⇌ adenosine 3',5'-bisphosphate + holo-[acyl-carrier protein]  (intracellular)
   Genes: SP670_1790 or MetaCyc_GHX7_1783_MONOMER
   KEGG R01625

12. (R)-4'-Phosphopantothenate:L-cysteine ligase, EC 6.3.2.5
   H(+) + diphosphate(3-) + AMP + N-[(R)-4-phosphonatopantothenoyl]-L-cysteinate ⇌ ATP + (R)-4'-phosphopantothenate + L-cysteine zwitterion  (intracellular)
   Genes: SP670_1049
   KEGG R04230

13. (R)-4'-Phosphopantothenate:L-cysteine ligase, EC 6.3.2.5
   (R)-4'-phosphopantothenate + L-cysteine zwitterion + CTP(3-) ⇌ H(+) + diphosphate(3-) + CMP + N-[(R)-4-phosphonatopantothenoyl]-L-cysteinate  (intracellular)
   Genes: SP670_1049 or MetaCyc_GHX7_1045_MONOMER
   KEGG R04231

14. ATP:pantothenate 4'-phosphotransferase, EC 2.7.1.33
   H(+) + N-[(R)-4-phosphonatopantothenoyl]-L-cysteinate + ADP ⇌ ATP + N-[(R)-pantothenoyl]-L-cysteinate  (intracellular)
   Genes: SP670_1487
   KEGG R04391

15. ATP:pantothenate 4'-phosphotransferase, EC 2.7.1.33
   H(+) + (R)-4'-phosphopantothenate + ADP ⇌ ATP + (R)-pantothenate  (intracellular)
   Genes: SP670_1487 or MetaCyc_GHX7_1482_MONOMER
   KEGG R03018

Genes: SP670_1469, SP670_2072, MetaCyc_GHX7_1464_MONOMER, SP670_2270, MetaCyc_GHX7_2313_MONOMER, SP670_0519, SP670_0520, MetaCyc_GHX7_519_MONOMER, MetaCyc_GHX7_520_MONOMER, SP670_1348, MetaCyc_GHX7_1344_MONOMER, SP670_1790, MetaCyc_GHX7_1783_MONOMER, SP670_1487, SP670_1048, MetaCyc_GHX7_1044_MONOMER, SP670_1049, MetaCyc_GHX7_1045_MONOMER, MetaCyc_GHX7_1482_MONOMER, SP670_0521, MetaCyc_GHX7_521_MONOMER, SP670_2047, MetaCyc_GHX7_2063_MONOMER